One subsystem of metaCycRxns (SysBioChalmers/RAVEN), a genome-scale metabolic model of an organism or community that the file does not name: 10 reactions.

reaction | equation | compartment | EC | gene rule | PMID
D-nicotine oxidase | an oxidized electron carrier + Nicotine + H2O → (S)-6-Hydroxynicotine + A(H2) | several | 1.5.99.4 | - | -
RXN-16526 | (S)-6-Hydroxynicotine + O2 → 1-methyl-5-(6-oxo-1,6-dihydropyridin-3-yl)-2,3-dihydro-1H-pyrrol-1-ium + H2O2 | several | - | - | -
RXN-16527 | 1-methyl-5-(6-oxo-1,6-dihydropyridin-3-yl)-2,3-dihydro-1H-pyrrol-1-ium + H2O → 6-Hydroxypseudooxynicotine | several | - | - | -
RXN-16529 | 6-Hydroxypseudooxynicotine + O2 + H2O → 4-(6-hydroxy-pyridin-3-yl)-4-oxobutanal + H2O2 + Methanamine | several | - | - | 22466953
RXN-16530 | 4-(6-hydroxy-pyridin-3-yl)-4-oxobutanal + NADP + H2O → 4-(6-Hydroxypyridin-3-yl)-4-oxobutanoate + NADPH + 2 H+ | several | - | - | 22466953
6-hydroxy-3-succinoyl-pyridine 3-monooxygenase | 4-(6-Hydroxypyridin-3-yl)-4-oxobutanoate + 2 NADH + O2 + 2 H+ → 2,5-Dihydroxypyridine + 2 NAD + 4-Oxobutanoate + H2O | several | 1.14.13.163 | - | -
2,5-dihydroxypyridine dioxygenase. | 2,5-Dihydroxypyridine + O2 → N-Formyl maleamic acid + H+ | several | 1.13.11.9 | - | -
N-Formyl maleate deformylase | N-Formyl maleamic acid + H2O → Formate + Maleamate + H+ | several | 3.5.1.106 | - | -
Pyrazinamidase | Maleamate + H2O → NH3 + Maleate | several | 3.5.1.107 | - | -
Maleate cis-trans-isomerase | Maleate ⇌ Fumarate | several | 5.2.1.1 | - | -

Subsystem: nicotine degradation III (VPP pathway)